Carbapenem biosynthesis - Streptococcus pneumoniae SPN994039 (serotype 3)
KEGG pathway spno00332
Organism: Streptococcus pneumoniae SPN994039 (serotype 3) (Prokaryotes > Bacteria > Bacilli > Streptococcus)
The steps and any description are KEGG's general ones. This genome's genes are matched to them by orthology.
Class: Metabolism > Biosynthesis of other secondary metabolites

Reactions
* L-Glutamate => L-Glutamyl 5-phosphate. ATP + L-Glutamate <=> ADP + L-Glutamyl 5-phosphate (R00239, EC 2.7.2.11). Catalysed by glutamate 5-kinase: proB (SPN994039_08240).
* L-Glutamyl 5-phosphate => L-Glutamate 5-semialdehyde. L-Glutamate 5-semialdehyde + Orthophosphate + NADP+ <=> L-Glutamyl 5-phosphate + NADPH + H+ (R03313, EC 1.2.1.41). Catalysed by glutamate-5-semialdehyde dehydrogenase: proA (SPN994039_08250).
